One subsystem of AGORA2 Corynebacterium argentoratense CNM 46305 c1, a genome-scale metabolic model of Corynebacterium argentoratense CNM 46305 c1, version 2.01: 24 reactions and 22 genes.

1. alcohol dehydrogenase (ethanol), EC 1.1.1.1, 1.1.1.71
   Ethanol + NAD+ <-> Acetaldehyde + H+ + NADH  (cytosol)
   Genes: VE31_RS00745
   Rhea 25293; KEGG R00754; MetaNetX MNXR95725

2. Aldehyde Dehydrogenase (Acetaldehyde, NAD), EC 1.2.1.3, 1.2.1.5
   Acetaldehyde + H2O + NAD+ -> Acetate + 2 H+ + NADH  (cytosol)
   Genes: VE31_RS07490 or VE31_RS05400
   Rhea 25297; KEGG R00710; MetaNetX MNXR95749

3. Enolase, EC 4.2.1.11
   D-Glycerate 2-phosphate <-> H2O + Phosphoenolpyruvate  (cytosol)
   Genes: VE31_RS05170
   Rhea 10167; KEGG R00658; MetaNetX MNXR97932

4. Pyruvate Kinase, EC 2.7.1.40
   ADP + H+ + Phosphoenolpyruvate -> ATP + Pyruvate  (cytosol)
   Genes: VE31_RS02320
   Rhea 18160; KEGG R00200; MetaNetX MNXR103371

5. L-Lactate Dehydrogenase, EC 1.1.1.27
   L-lactate + NAD+ <-> H+ + NADH + Pyruvate  (cytosol)
   Genes: VE31_RS07805
   Rhea 23447; KEGG R00703; MetaNetX MNXR101040

6. fructose-1-phosphate kinase, EC 2.7.1.56
   ATP + D-Fructose 1-phosphate -> ADP + D-Fructose 1,6-bisphosphate + H+  (cytosol)
   Genes: VE31_RS02395 and unknown gene
   MetaNetX MNXR2301

7. Fructose-Bisphosphate Aldolase, EC 4.1.2.13
   D-Fructose 1,6-bisphosphate <-> Dihydroxyacetone phosphate + Glyceraldehyde 3-phosphate  (cytosol)
   Genes: VE31_RS08375
   Rhea 14732; KEGG R01068; MetaNetX MNXR99459

8. Triose-Phosphate Isomerase, EC 5.3.1.1
   Dihydroxyacetone phosphate <-> Glyceraldehyde 3-phosphate  (cytosol)
   Genes: VE31_RS02945
   KEGG R01015; MetaNetX MNXR104918

9. Glyceraldehyde-3-Phosphate Dehydrogenase, EC 1.2.1.12, 1.2.1.59
   Glyceraldehyde 3-phosphate + NAD+ + phosphate <-> 3-Phospho-D-glyceroyl phosphate + H+ + NADH  (cytosol)
   Genes: VE31_RS02935
   Rhea 10303; KEGG R01061; MetaNetX MNXR100040

10. D-Glyceraldehyde-3-phosphate:NADP+ oxidoreductase(phosphorylating), EC 1.2.1.13, 1.2.1.59
   Glyceraldehyde 3-phosphate + NADP+ + phosphate <-> 3-Phospho-D-glyceroyl phosphate + H+ + NADPH  (cytosol)
   Genes: VE31_RS08600
   MetaNetX MNXR50925

11. Phosphoglycerate Kinase, EC 2.7.2.3
   3-Phospho-D-glycerate + ATP <-> 3-Phospho-D-glyceroyl phosphate + ADP  (cytosol)
   Genes: VE31_RS02940
   Rhea 14804; KEGG R01512; MetaNetX MNXR102538

12. Fructose-Bisphosphatase, EC 3.1.3.11
   D-Fructose 1,6-bisphosphate + H2O -> D-Fructose 6-phosphate + phosphate  (cytosol)
   Genes: VE31_RS04755
   MetaNetX MNXR99465

13. beta-D-Glucose 6-phosphate ketol-isomerase, EC 5.3.1.9
   beta-D-glucose 6-phosphate <-> D-Fructose 6-phosphate  (cytosol)
   Genes: VE31_RS05675
   MetaNetX MNXR82946

14. Phosphofructokinase, EC 2.7.1.11
   ATP + D-Fructose 6-phosphate -> ADP + D-Fructose 1,6-bisphosphate + H+  (cytosol)
   Genes: VE31_RS04935
   MetaNetX MNXR102507

15. Glucose-6-Phosphate Isomerase, EC 5.3.1.9
   D-Glucose 6-phosphate <-> D-Fructose 6-phosphate  (cytosol)
   Genes: VE31_RS05675
   MetaNetX MNXR102535

16. glucose-1-phosphate adenylyltransferase, EC 2.7.7.27
   ATP + D-Glucose 1-phosphate + H+ -> ADP alpha-D-glucoside(2-) + Diphosphate  (cytosol)
   Genes: unknown gene and VE31_RS05005
   MetaNetX MNXR33815

17. Hexokinase (D-Glucose:ATP), EC 2.7.1.1, 2.7.1.2
   ATP + D-glucose -> ADP + D-Glucose 6-phosphate + H+  (cytosol)
   Rhea 17828; KEGG R00299; MetaNetX MNXR100612

18. alpha-D-Glucose 6-phosphate ketol-isomerase, EC 5.3.1.9
   D-Glucose 6-phosphate <-> beta-D-glucose 6-phosphate  (cytosol)
   Genes: VE31_RS05675
   MetaNetX MNXR69084

19. Phosphoglucomutase, EC 5.4.2.2, 5.4.2.5, 5.4.2.8
   D-Glucose 1-phosphate <-> D-Glucose 6-phosphate  (cytosol)
   Genes: VE31_RS07895
   KEGG R08639; MetaNetX MNXR102548

20. pyruvate dehydrogenase (dihydrolipoamide dehydrogenase), EC 1.8.1.4
   dihydrolipoamide + NAD+ -> H+ + lipoamide + NADH  (cytosol)
   Genes: (VE31_RS01835 or VE31_RS06120) or VE31_RS03565
   MetaNetX MNXR55548

21. Phosphoenolpyruvate Carboxykinase (GTP), EC 4.1.1.32
   GTP + Oxaloacetate -> CO2 + GDP + Phosphoenolpyruvate  (cytosol)
   Genes: VE31_RS04575
   MetaNetX MNXR69652

22. Phosphofructokinase, EC 2.7.1.11
   ATP + D-Tagatose 6-phosphate -> ADP + H+ + D-Tagatose 1,6-biphosphate  (cytosol)
   Genes: (unknown gene and VE31_RS02395) or VE31_RS04935
   MetaNetX MNXR4173

23. Phosphoglycerate Mutase, EC 5.4.2.1, 5.4.2.11, 5.4.2.12
   D-Glycerate 2-phosphate <-> 3-Phospho-D-glycerate  (cytosol)
   Genes: VE31_RS01920
   Rhea 15904; KEGG R01518; MetaNetX MNXR102547

24. D-Glyceraldehyde:NAD+ Oxidoreductase Ec:1.2.1.3
   D-Glyceraldehyde + H2O + NAD+ <-> D-glycerate + 2 H+ + NADH  (cytosol)
   Genes: VE31_RS07490 or VE31_RS05400
   MetaNetX MNXR2740

Genes: VE31_RS00745, VE31_RS07490, VE31_RS05400, VE31_RS05170, VE31_RS08375, VE31_RS04755, VE31_RS02395, VE31_RS05675, VE31_RS02935, VE31_RS08600, VE31_RS05005, VE31_RS07805, VE31_RS01835, VE31_RS06120, VE31_RS03565, VE31_RS04575, VE31_RS04935, VE31_RS02940, VE31_RS01920, VE31_RS07895, VE31_RS02320, VE31_RS02945

Subsystem: Glycolysis/gluconeogenesis